# Metabolic pathways - Aquisphaera giovannonii (part 3 of 8)
KEGG pathway agv01100
Organism: Aquisphaera giovannonii (Prokaryotes > Bacteria > Planctomycetota > Aquisphaera)
Derived from the reference map by orthology, which does not show that the pathway is active here.

Coenzyme A biosynthesis, pantothenate => CoA (module M00120, complete in this genome):
4) Pantetheine 4'-phosphate <=> Dephospho-CoA. ATP + Pantetheine 4'-phosphate <=> Diphosphate + Dephospho-CoA (R03035, EC 2.7.7.3). Catalysed by pantetheine-phosphate adenylyltransferase: coaD (OJF2_24470).
5) Dephospho-CoA <=> CoA. ATP + Dephospho-CoA <=> ADP + CoA (R00130, EC 2.7.1.24). Catalysed by dephospho-CoA kinase: coaE (OJF2_28750).

Assimilatory sulfate reduction, sulfate => H2S (module M00176, complete in this genome):
1) Sulfate <=> Adenylyl sulfate. ATP + Sulfate <=> Diphosphate + Adenylyl sulfate (R00529, EC 2.7.7.4). Catalysed by bifunctional enzyme CysN/CysC: cysNC (OJF2_67400); sulfate adenylyltransferase subunit 2: cysD (OJF2_67410); sulfate adenylyltransferase: sat_cysC (OJF2_63180).
2) Adenylyl sulfate <=> 3'-Phosphoadenylyl sulfate. ATP + Adenylyl sulfate <=> ADP + 3'-Phosphoadenylyl sulfate (R00509, EC 2.7.1.25). Catalysed by bifunctional enzyme CysN/CysC: cysNC.
3) 3'-Phosphoadenylyl sulfate <=> Sulfite. Thioredoxin + 3'-Phosphoadenylyl sulfate <=> Thioredoxin disulfide + Sulfite + Adenosine 3',5'-bisphosphate (R02021, EC 1.8.4.8). Catalysed by phosphoadenosine phosphosulfate reductase: cysH (OJF2_63160).
4) Sulfite <=> Hydrogen sulfide. Hydrogen sulfide + 6 Oxidized ferredoxin + 3 H2O <=> Sulfite + 6 Reduced ferredoxin + 6 H+ (R00859, EC 1.8.7.1). Catalysed by sulfite reductase (ferredoxin): sir (OJF2_12660).

Glycine cleavage system (module M00621, complete in this genome):
1) Glycine + Lipoylprotein <=> [Protein]-S8-aminomethyldihydrolipoyllysine + CO2 (R03425, EC 1.4.4.2). Catalysed by glycine cleavage system P protein (glycine dehydrogenase) subunit 1: gcvPA (OJF2_11390); glycine cleavage system P protein (glycine dehydrogenase) subunit 2: gcvPB (OJF2_11400).
2) [Protein]-S8-aminomethyldihydrolipoyllysine + Tetrahydrofolate <=> Dihydrolipoylprotein + 5,10-Methylenetetrahydrofolate + Ammonia (R04125, EC 2.1.2.10). Catalysed by glycine cleavage system T protein (aminomethyltransferase): gcvT_1 (OJF2_11370).
3) Dihydrolipoylprotein <=> Lipoylprotein. Dihydrolipoylprotein + NAD+ <=> Lipoylprotein + NADH + H+ (R03815, EC 1.8.1.4). Catalysed by dihydrolipoyl dehydrogenase: lpd3_1, lpd3_2.
4) From the substrate of step 2: Glycine + Tetrahydrofolate <=> Ammonia + 5,10-Methylenetetrahydrofolate. Glycine + Tetrahydrofolate + NAD+ <=> 5,10-Methylenetetrahydrofolate + Ammonia + CO2 + NADH + H+ (R01221, EC 1.4.1.27). Catalysed by glycine cleavage system P protein (glycine dehydrogenase) subunit 1: gcvPA; glycine cleavage system P protein (glycine dehydrogenase) subunit 2: gcvPB; dihydrolipoyl dehydrogenase: lpd3_1, lpd3_2; glycine cleavage system T protein (aminomethyltransferase): gcvT_1; glycine cleavage system H protein: gcvH (OJF2_11380).

Galactose degradation, Leloir pathway, galactose => alpha-D-glucose-1P (module M00632, complete in this genome):
1) D-Galactose <=> alpha-D-Galactose (R10619, EC 5.1.3.3). Catalysed by aldose 1-epimerase: mro (OJF2_48610).
2) alpha-D-Galactose <=> alpha-D-Galactose 1-phosphate. ATP + alpha-D-Galactose <=> ADP + alpha-D-Galactose 1-phosphate (R01092, EC 2.7.1.6). Catalysed by galactokinase: galK_1 (OJF2_16810), galK_2 (OJF2_42900).
3) alpha-D-Galactose 1-phosphate + UDP-glucose <=> UDP-alpha-D-galactose + D-Glucose 1-phosphate. UDP-glucose + alpha-D-Galactose 1-phosphate <=> D-Glucose 1-phosphate + UDP-alpha-D-galactose (R00955, EC 2.7.7.12). Catalysed by UDPglucose--hexose-1-phosphate uridylyltransferase: galT_1 (OJF2_42890), galT_2 (OJF2_68140).
4) UDP-alpha-D-galactose <=> UDP-glucose. UDP-glucose <=> UDP-alpha-D-galactose (R00291, EC 5.1.3.2). Catalysed by UDP-glucose 4-epimerase: OJF2_00520, OJF2_12090, OJF2_16140, arnA (OJF2_23880), rfbE (OJF2_37190), galE_2 (OJF2_42920), gerKI (OJF2_52360), OJF2_55210, OJF2_56980, OJF2_64450, OJF2_78420.

Leucine biosynthesis, 2-oxoisovalerate => 2-oxoisocaproate (module M00432, complete in this genome):
1) 3-Methyl-2-oxobutanoic acid + Acetyl-CoA <=> alpha-Isopropylmalate. alpha-Isopropylmalate + CoA <=> Acetyl-CoA + 3-Methyl-2-oxobutanoic acid + H2O (R01213, EC 2.3.3.13). Catalysed by 2-isopropylmalate synthase: leuA_1 (OJF2_17070), leuA_2 (OJF2_61960).
2) alpha-Isopropylmalate => (2R,3S)-3-Isopropylmalate. alpha-Isopropylmalate <=> 2-Isopropylmaleate + H2O (R03968, EC 4.2.1.33). Catalysed by 3-isopropylmalate/(R)-2-methylmalate dehydratase large subunit: leuC1 (OJF2_58870); 3-isopropylmalate/(R)-2-methylmalate dehydratase small subunit: leuD1 (OJF2_58880). Then: (2R,3S)-3-Isopropylmalate <=> 2-Isopropylmaleate + H2O (R04001, EC 4.2.1.33). Catalysed by 3-isopropylmalate/(R)-2-methylmalate dehydratase large subunit: leuC1; 3-isopropylmalate/(R)-2-methylmalate dehydratase small subunit: leuD1.
3) (2R,3S)-3-Isopropylmalate <=> 4-Methyl-2-oxopentanoate. (2R,3S)-3-Isopropylmalate + NAD+ <=> (2S)-2-Isopropyl-3-oxosuccinate + NADH + H+ (R04426, EC 1.1.1.85). Catalysed by 3-isopropylmalate dehydrogenase: leuB (OJF2_59090). Then: 4-Methyl-2-oxopentanoate + CO2 <=> (2S)-2-Isopropyl-3-oxosuccinate (R01652). Non-enzymatic.

Fatty acid biosynthesis, initiation (module M00082, complete in this genome):
1) Acetyl-CoA <=> Malonyl-CoA. ATP + Acetyl-CoA + HCO3- <=> ADP + Orthophosphate + Malonyl-CoA (R00742, EC 6.4.1.2). Catalysed by acetyl-CoA carboxylase, biotin carboxylase subunit: accC (OJF2_69030); acetyl-CoA carboxylase carboxyl transferase subunit alpha: accA (OJF2_29600); acetyl-CoA carboxylase carboxyl transferase subunit beta: accD (OJF2_67710); acetyl-CoA carboxylase biotin carboxyl carrier protein: accB (OJF2_69020).
2) Malonyl-CoA <=> Malonyl-[acyl-carrier protein]. Malonyl-CoA + Acyl-carrier protein <=> CoA + Malonyl-[acyl-carrier protein] (R01626, EC 2.3.1.39). Catalysed by [acyl-carrier-protein] S-malonyltransferase: fabD (OJF2_08160).
3) From the substrate of step 1: Acetyl-CoA <=> Acetyl-[acyl-carrier protein]. Reaction R01624. No gene is listed for this step.
4) Acetyl-[acyl-carrier protein] + Malonyl-[acyl-carrier protein] <=> Acetoacetyl-[acp]. Reaction R04355 (fabF_1, fabF_2, fabF_3, fabF_4, fabF_5, fabF_6, fabF_7, fabF_8), as in step 1 of module M00083.
Alternative to steps 3-4: Acetyl-CoA + Malonyl-[acyl-carrier protein] <=> Acetoacetyl-[acp]. Acetyl-CoA + Malonyl-[acyl-carrier protein] <=> Acetoacetyl-[acp] + CoA + CO2 (R10707, EC 2.3.1.180). Catalysed by 3-oxoacyl-[acyl-carrier-protein] synthase III: fabH_1 (OJF2_49040).

Pyruvate oxidation, pyruvate => acetyl-CoA (module M00307, complete in this genome):
1) Pyruvate + Thiamin diphosphate => 2-(alpha-Hydroxyethyl)thiamine diphosphate. Pyruvate + Thiamin diphosphate <=> 2-(alpha-Hydroxyethyl)thiamine diphosphate + CO2 (R00014, EC 1.2.4.1, 2.2.1.6). Catalysed by pyruvate dehydrogenase E1 component subunit alpha: acoA_2 (OJF2_52300); pyruvate dehydrogenase E1 component subunit beta: bfmBAB_2 (OJF2_52310); pyruvate dehydrogenase E1 component: aceE (OJF2_03000); acetolactate synthase I/II/III large subunit: ilvG, ilvB, budB; acetolactate synthase I/III small subunit: ilvH.
2) 2-(alpha-Hydroxyethyl)thiamine diphosphate + Enzyme N6-(lipoyl)lysine <=> [Dihydrolipoyllysine-residue acetyltransferase] S-acetyldihydrolipoyllysine + Thiamin diphosphate (R03270, EC 1.2.4.1). Catalysed by pyruvate dehydrogenase E1 component subunit alpha: acoA_2; pyruvate dehydrogenase E1 component subunit beta: bfmBAB_2; pyruvate dehydrogenase E1 component: aceE.
3) [Dihydrolipoyllysine-residue acetyltransferase] S-acetyldihydrolipoyllysine => Acetyl-CoA + Enzyme N6-(dihydrolipoyl)lysine. Acetyl-CoA + Enzyme N6-(dihydrolipoyl)lysine <=> CoA + [Dihydrolipoyllysine-residue acetyltransferase] S-acetyldihydrolipoyllysine (R02569, EC 2.3.1.12). Catalysed by pyruvate dehydrogenase E2 component (dihydrolipoyllysine-residue acetyltransferase): pdhC_1 (OJF2_02990), pdhC_2 (OJF2_19410), pdhC_3 (OJF2_52320).
Alternative to steps 1-3: Pyruvate <=> Acetyl-CoA. Pyruvate + CoA + NAD+ <=> Acetyl-CoA + CO2 + NADH + H+ (R00209, EC 1.2.1.104). Catalysed by pyruvate dehydrogenase E1 component subunit alpha: acoA_2; pyruvate dehydrogenase E1 component subunit beta: bfmBAB_2; pyruvate dehydrogenase E1 component: aceE; dihydrolipoyl dehydrogenase: lpd3_1, lpd3_2; pyruvate dehydrogenase E2 component (dihydrolipoyllysine-residue acetyltransferase): pdhC_1, pdhC_2, pdhC_3. Alternatively: 2 Reduced ferredoxin + Acetyl-CoA + CO2 + 2 H+ <=> 2 Oxidized ferredoxin + Pyruvate + CoA (R01196, EC 1.2.7.1, 1.2.7.11). Catalysed by 2-oxoglutarate/2-oxoacid ferredoxin oxidoreductase subunit alpha: korA; 2-oxoglutarate/2-oxoacid ferredoxin oxidoreductase subunit beta: korB; pyruvate-ferredoxin/flavodoxin oxidoreductase: nifJ (OJF2_24270). Alternatively: Pyruvate + CoA + Oxidized flavodoxin <=> Acetyl-CoA + CO2 + Reduced flavodoxin (R10866, EC 1.2.8.1). Catalysed by pyruvate-ferredoxin/flavodoxin oxidoreductase: nifJ.
4) Enzyme N6-(dihydrolipoyl)lysine <=> Enzyme N6-(lipoyl)lysine. Reaction R07618 (lpd3_1, lpd3_2), as in step 3 of module M00011.

dTDP-L-Rha biosynthesis, Glc-1P => dTDP-L-Rha (module M00793, complete in this genome):
1) D-Glucose 1-phosphate <=> dTDP-glucose. dTTP + D-Glucose 1-phosphate <=> Diphosphate + dTDP-glucose (R02328, EC 2.7.7.24). Catalysed by glucose-1-phosphate thymidylyltransferase: rmlA (OJF2_78290).
2) dTDP-glucose <=> dTDP-4-oxo-6-deoxy-D-glucose. dTDP-glucose <=> dTDP-4-oxo-6-deoxy-D-glucose + H2O (R06513, EC 4.2.1.46). Catalysed by dTDP-glucose 4,6-dehydratase: rfbB_1 (OJF2_00270), OJF2_25800.
3) dTDP-4-oxo-6-deoxy-D-glucose <=> dTDP-4-dehydro-beta-L-rhamnose (R06514, EC 5.1.3.13). Catalysed by dTDP-4-dehydrorhamnose 3,5-epimerase: OJF2_47660, rfbC (OJF2_78410).
4) dTDP-4-dehydro-beta-L-rhamnose <=> dTDP-L-rhamnose. dTDP-L-rhamnose + NADP+ <=> dTDP-4-dehydro-beta-L-rhamnose + NADPH + H+ (R02777, EC 1.1.1.133). Catalysed by dTDP-4-dehydrorhamnose reductase: rmlD (OJF2_26240).

Lipoic acid biosynthesis, plants and bacteria, octanoyl-ACP => dihydrolipoyl-E2/H (module M00881, complete in this genome):
1) Octanoyl-[acp] <=> [Lipoyl-carrier protein E2]-N6-octanoyl-L-lysine. Octanoyl-[acp] + Lipoyl-carrier protein E2 <=> [Lipoyl-carrier protein E2]-N6-octanoyl-L-lysine + Acyl-carrier protein (R12427, EC 2.3.1.181). Catalysed by lipoyl(octanoyl) transferase: lipB (OJF2_58850).
2) [Lipoyl-carrier protein E2]-N6-octanoyl-L-lysine <=> Enzyme N6-(dihydrolipoyl)lysine. [Lipoyl-carrier protein E2]-N6-octanoyl-L-lysine + [Fe-S] cluster scaffold protein carrying a [4Fe-4S]2+ cluster + 2 S-Adenosyl-L-methionine + 2 Reduced [2Fe-2S] ferredoxin + 8 H+ <=> Enzyme N6-(dihydrolipoyl)lysine + [Fe-S] cluster scaffold protein + 2 Hydrogen sulfide + 4 Fe2+ + 2 L-Methionine + 2 5'-Deoxyadenosine + 2 Oxidized [2Fe-2S] ferredoxin (R12423, EC 2.8.1.8). Catalysed by lipoyl synthase: lipA (OJF2_58860).
3) From the substrate of step 1: Octanoyl-[acp] <=> [Glycine cleavage system H]-N6-octanoyl-L-lysine. Octanoyl-[acp] + Glycine cleavage system H <=> [Glycine cleavage system H]-N6-octanoyl-L-lysine + Acyl-carrier protein (R12428, EC 2.3.1.181). Catalysed by lipoyl(octanoyl) transferase: lipB; lipoyl(octanoyl) transferase: lipM (OJF2_65830).
4) [Glycine cleavage system H]-N6-octanoyl-L-lysine <=> Dihydrolipoylprotein. [Glycine cleavage system H]-N6-octanoyl-L-lysine + [Fe-S] cluster scaffold protein carrying a [4Fe-4S]2+ cluster + 2 S-Adenosyl-L-methionine + 2 Reduced [2Fe-2S] ferredoxin + 8 H+ <=> Dihydrolipoylprotein + [Fe-S] cluster scaffold protein + 2 Hydrogen sulfide + 4 Fe2+ + 2 L-Methionine + 2 5'-Deoxyadenosine + 2 Oxidized [2Fe-2S] ferredoxin (R12424, EC 2.8.1.8). Catalysed by lipoyl synthase: lipA.

Guanine ribonucleotide degradation, GMP => Urate (module M00959, complete in this genome):
1) GMP <=> Guanosine. GMP + H2O <=> Guanosine + Orthophosphate (R01227, EC 3.1.3.5). Catalysed by 5'-nucleotidase: nagD (OJF2_34290); 5'/3'-nucleotidase: surE_1 (OJF2_54760), surE_2 (OJF2_77660).
2) Guanosine <=> Guanine. Guanosine + Orthophosphate <=> Guanine + alpha-D-Ribose 1-phosphate (R02147, EC 2.4.2.1). Catalysed by purine-nucleoside phosphorylase: punA_1 (OJF2_08920), punA_2 (OJF2_53050).
3) Guanine <=> Xanthine. Guanine + H2O <=> Xanthine + Ammonia (R01676, EC 3.5.4.3). Catalysed by guanine deaminase: guaD_2 (OJF2_76440).
4) Xanthine <=> Urate. Xanthine + NAD+ + H2O <=> Urate + NADH + H+ (R02103, EC 1.17.1.4). Catalysed by xanthine dehydrogenase YagR molybdenum-binding subunit: xdhA_1 (OJF2_12110), xdhA_2 (OJF2_71400); xanthine dehydrogenase YagS FAD-binding subunit: hcrB_1 (OJF2_12120), hcrB_2 (OJF2_71390); xanthine dehydrogenase YagT iron-sulfur-binding subunit: cutS_1 (OJF2_12100), cutS_2 (OJF2_71380).

Proline biosynthesis, glutamate => proline (module M00015, complete in this genome):
1) L-Glutamate <=> L-Glutamyl 5-phosphate. ATP + L-Glutamate <=> ADP + L-Glutamyl 5-phosphate (R00239, EC 2.7.2.11). Catalysed by glutamate 5-kinase: proB (OJF2_22440).
2) L-Glutamyl 5-phosphate <=> L-Glutamate 5-semialdehyde. L-Glutamate 5-semialdehyde + Orthophosphate + NADP+ <=> L-Glutamyl 5-phosphate + NADPH + H+ (R03313, EC 1.2.1.41). Catalysed by glutamate-5-semialdehyde dehydrogenase: proA (OJF2_26300).
3) L-Glutamate 5-semialdehyde <=> (S)-1-Pyrroline-5-carboxylate. L-Glutamate 5-semialdehyde <=> (S)-1-Pyrroline-5-carboxylate + H2O (R03314). Non-enzymatic.
4) (S)-1-Pyrroline-5-carboxylate <=> L-Proline. L-Proline + NADP+ <=> (S)-1-Pyrroline-5-carboxylate + NADPH + H+ (R01251, EC 1.5.1.2). Catalysed by pyrroline-5-carboxylate reductase: proC (OJF2_71220).

Propanoyl-CoA metabolism, propanoyl-CoA => succinyl-CoA (module M00741, complete in this genome):
1) Propanoyl-CoA <=> (S)-Methylmalonyl-CoA. ATP + Propanoyl-CoA + HCO3- <=> ADP + Orthophosphate + (S)-Methylmalonyl-CoA (R01859, EC 6.4.1.3). Catalysed by propionyl-CoA carboxylase alpha subunit: accA1 (OJF2_37080); propionyl-CoA carboxylase beta subunit: accD5 (OJF2_37090).
2) (S)-Methylmalonyl-CoA <=> (R)-Methylmalonyl-CoA. (R)-Methylmalonyl-CoA <=> (S)-Methylmalonyl-CoA (R02765, EC 5.1.99.1). Catalysed by methylmalonyl-CoA/ethylmalonyl-CoA epimerase: OJF2_03110.
3) (R)-Methylmalonyl-CoA <=> Succinyl-CoA (R00833, EC 5.4.99.2). Catalysed by methylmalonyl-CoA mutase: scpA (OJF2_02980).

Phosphatidylcholine (PC) biosynthesis, PE => PC (module M00091, complete in this genome):
1) Phosphatidylethanolamine <=> Phosphatidyl-N-methylethanolamine. S-Adenosyl-L-methionine + Phosphatidylethanolamine <=> S-Adenosyl-L-homocysteine + Phosphatidyl-N-methylethanolamine (R02056, EC 2.1.1.17). Catalysed by phosphatidylethanolamine/phosphatidyl-N-methylethanolamine N-methyltransferase: OJF2_14820.
2) Phosphatidyl-N-methylethanolamine <=> Phosphatidyl-N-dimethylethanolamine. S-Adenosyl-L-methionine + Phosphatidyl-N-methylethanolamine <=> S-Adenosyl-L-homocysteine + Phosphatidyl-N-dimethylethanolamine (R03424, EC 2.1.1.71). Catalysed by phosphatidylethanolamine/phosphatidyl-N-methylethanolamine N-methyltransferase: OJF2_14820.
3) Phosphatidyl-N-dimethylethanolamine <=> Phosphatidylcholine. S-Adenosyl-L-methionine + Phosphatidyl-N-dimethylethanolamine <=> S-Adenosyl-L-homocysteine + Phosphatidylcholine (R01320, EC 2.1.1.71). Catalysed by phosphatidylethanolamine/phosphatidyl-N-methylethanolamine N-methyltransferase: OJF2_14820.

GDP-D-Rha biosynthesis, GDP-Man => GDP-D-Rha (module M01018, complete in this genome):
1) GDP-mannose <=> GDP-4-dehydro-6-deoxy-D-mannose. Reaction R00888 (gmd), as in step 4 of module M01006.
2) GDP-4-dehydro-6-deoxy-D-mannose <=> GDP-6-deoxy-D-mannose. GDP-6-deoxy-D-mannose + NAD+ <=> GDP-4-dehydro-6-deoxy-D-mannose + NADH + H+ (R03397, EC 1.1.1.281). Catalysed by GDP-4-dehydro-6-deoxy-D-mannose reductase: rmd_1 (OJF2_00280). Alternatively: GDP-6-deoxy-D-mannose + NADP+ <=> GDP-4-dehydro-6-deoxy-D-mannose + NADPH + H+ (R03399, EC 1.1.1.281). Catalysed by GDP-4-dehydro-6-deoxy-D-mannose reductase: rmd_1.

Cysteine biosynthesis, serine => cysteine (module M00021, complete in this genome):
1) L-Serine <=> O-Acetyl-L-serine. L-Serine + Acetyl-CoA <=> O-Acetyl-L-serine + CoA (R00586, EC 2.3.1.30). Catalysed by serine O-acetyltransferase: cysE (OJF2_57140).
2) O-Acetyl-L-serine + Hydrogen sulfide <=> L-Cysteine. O-Acetyl-L-serine + Hydrogen sulfide <=> L-Cysteine + Acetate (R00897, EC 2.5.1.47). Catalysed by cysteine synthase: cysK1 (OJF2_65370), cysK_2 (OJF2_66220).

Cysteine biosynthesis, homocysteine + serine => cysteine (module M00338, complete in this genome):
1) L-Serine + L-Homocysteine <=> L-Cystathionine. L-Serine + L-Homocysteine <=> L-Cystathionine + H2O (R01290, EC 4.2.1.22). Catalysed by cystathionine beta-synthase: cbs (OJF2_11660), cysK_1 (OJF2_31700).
2) L-Cystathionine <=> L-Cysteine. L-Cystathionine + H2O <=> L-Cysteine + Ammonia + 2-Oxobutanoate (R01001, EC 4.4.1.1). Catalysed by cystathionine gamma-lyase: metC (OJF2_11670).

Phosphate acetyltransferase-acetate kinase pathway, acetyl-CoA => acetate (module M00579, complete in this genome):
1) Acetyl-CoA <=> Acetyl phosphate. Acetyl-CoA + Orthophosphate <=> CoA + Acetyl phosphate (R00230, EC 2.3.1.8). Catalysed by putative phosphotransacetylase: pduL (OJF2_52090).
2) Acetyl phosphate <=> Acetate. ATP + Acetate <=> ADP + Acetyl phosphate (R00315, EC 2.7.2.1). Catalysed by acetate kinase: ackA (OJF2_52050).

Proline degradation, proline => glutamate (module M00970, complete in this genome):
1) L-Proline <=> (S)-1-Pyrroline-5-carboxylate. L-Proline + Quinone <=> (S)-1-Pyrroline-5-carboxylate + Hydroquinone (R01253, EC 1.5.5.2). Catalysed by RHH-type transcriptional regulator, proline utilization regulon repressor / proline dehydrogenase / delta 1-pyrroline-5-carboxylate dehydrogenase: rocA1 (OJF2_46700).
2) (S)-1-Pyrroline-5-carboxylate <=> L-Glutamate 5-semialdehyde. L-Glutamate 5-semialdehyde <=> (S)-1-Pyrroline-5-carboxylate + H2O (R03314). Non-enzymatic.
3) L-Glutamate 5-semialdehyde <=> L-Glutamate. L-Glutamate 5-semialdehyde + NADP+ + H2O <=> L-Glutamate + NADPH + H+ (R13148, EC 1.2.1.88). Catalysed by RHH-type transcriptional regulator, proline utilization regulon repressor / proline dehydrogenase / delta 1-pyrroline-5-carboxylate dehydrogenase: rocA1.

UDP-GlcA/GalA biosynthesis, UDP-Glc => UDP-GlcA => UDP-GalA (module M00999, complete in this genome):
1) UDP-glucose <=> UDP-glucuronate. UDP-glucose + H2O + 2 NAD+ <=> UDP-glucuronate + 2 NADH + 2 H+ (R00286, EC 1.1.1.22). Catalysed by UDPglucose 6-dehydrogenase: tuaD_1 (OJF2_02600), tuaD_2 (OJF2_27540).
2) UDP-glucuronate <=> UDP-D-galacturonate (R01385, EC 5.1.3.6). Catalysed by UDP-glucuronate 4-epimerase: OJF2_59890.

UDP-ManNAcA biosynthesis, UDP-GlcNAc => UDP-ManNAcA (module M01014, complete in this genome):
1) UDP-N-acetyl-alpha-D-glucosamine <=> UDP-N-acetyl-D-mannosamine (R00420, EC 5.1.3.14). Catalysed by UDP-N-acetylglucosamine 2-epimerase (non-hydrolysing): mnaA (OJF2_36930).
2) UDP-N-acetyl-D-mannosamine <=> UDP-N-acetyl-D-mannosaminouronate. UDP-N-acetyl-D-mannosamine + 2 NAD+ + H2O <=> UDP-N-acetyl-D-mannosaminouronate + 2 NADH + 2 H+ (R03317, EC 1.1.1.336). Catalysed by UDP-N-acetyl-D-mannosaminuronic acid dehydrogenase: wbpA_3 (OJF2_52370).

Reductive citrate cycle (Arnon-Buchanan cycle) (module M00173, partly present):
1) Acetyl-CoA <=> Pyruvate. Reaction R01196 (korA, korB, nifJ), as in the alternative to steps 1-3 of module M00307. Alternatively: Reaction R10866 (nifJ), as in the alternative to steps 1-3 of module M00307.
2) Pyruvate <=> Phosphoenolpyruvate. ATP + Pyruvate + Orthophosphate <=> AMP + Phosphoenolpyruvate + Diphosphate (R00206, EC 2.7.9.1). Catalysed by pyruvate, orthophosphate dikinase: ppdK (OJF2_16040).
3) Phosphoenolpyruvate <=> Oxaloacetate. Reaction R00345. No gene is listed for this step.
Alternative to steps 2-3: Pyruvate <=> Oxaloacetate. ATP + Pyruvate + HCO3- <=> ADP + Orthophosphate + Oxaloacetate (R00344, EC 6.4.1.1). Catalysed by pyruvate carboxylase: cfiB (OJF2_72110).
4) Oxaloacetate <=> (S)-Malate. Reaction R00342 (mdh), as in step 7 of module M00011.
5) (S)-Malate <=> Fumarate. Reaction R01082 (fumB, fumC), as in step 6 of module M00011.
6) Fumarate <=> Succinate. Reaction R02164 (frdA, frdB), as in step 5 of module M00011.
7) Succinate <=> Succinyl-CoA. Reaction R00405 (sucD_3, sucC), as in step 4 of module M00011.
8) Succinyl-CoA <=> 2-Oxoglutarate. Reaction R01197 (korA, korB), as in the alternative to steps 1-2 of module M00011.
9) 2-Oxoglutarate <=> Isocitrate. Reaction R00267 (icd), as in step 3 of module M00010.
10) Isocitrate <=> cis-Aconitate. Reaction R01900 (acnA), as in step 2 of module M00010.
11) cis-Aconitate <=> Citrate. Reaction R01325 (acnA), as in step 2 of module M00010.
12) Citrate <=> (3S)-Citryl-CoA. Reaction R01322. No gene is listed for this step.
13) (3S)-Citryl-CoA <=> Oxaloacetate + Acetyl-CoA. Reaction R00354. No gene is listed for this step.

Tetrahydrofolate biosynthesis, GTP => THF (module M00126, partly present):
1) GTP <=> Formamidopyrimidine nucleoside triphosphate. Reaction R00428 (folE), as in step 1 of module M00988.
2) Formamidopyrimidine nucleoside triphosphate <=> 2,5-Diaminopyrimidine nucleoside triphosphate. Reaction R05046 (folE), as in step 2 of module M00988.
3) 2,5-Diaminopyrimidine nucleoside triphosphate <=> 2,5-Diamino-6-(5'-triphosphoryl-3',4'-trihydroxy-2'-oxopentyl)-amino-4-oxopyrimidine. Reaction R05048 (folE), as in step 3 of module M00988.
4) 2,5-Diamino-6-(5'-triphosphoryl-3',4'-trihydroxy-2'-oxopentyl)-amino-4-oxopyrimidine <=> 7,8-Dihydroneopterin 3'-triphosphate. Reaction R04639 (folE), as in step 4 of module M00988.
5) 7,8-Dihydroneopterin 3'-triphosphate <=> Dihydroneopterin phosphate. Reaction R04638. No gene is listed for this step.
6) Dihydroneopterin phosphate <=> 7,8-Dihydroneopterin. Reaction R04621. No gene is listed for this step.
Alternative to steps 5-6: 7,8-Dihydroneopterin 3'-triphosphate <=> 7,8-Dihydroneopterin. 7,8-Dihydroneopterin 3'-triphosphate + 3 H2O <=> 7,8-Dihydroneopterin + 3 Orthophosphate (R04620, EC 3.1.3.1). Catalysed by alkaline phosphatase: phoA (OJF2_04570); alkaline phosphatase D: phoD (OJF2_76600).
7) 7,8-Dihydroneopterin <=> 6-(Hydroxymethyl)-7,8-dihydropterin. Reaction R03504. No gene is listed for this step.
8) 6-(Hydroxymethyl)-7,8-dihydropterin <=> 6-Hydroxymethyl-7,8-dihydropterin diphosphate. ATP + 6-(Hydroxymethyl)-7,8-dihydropterin <=> AMP + 6-Hydroxymethyl-7,8-dihydropterin diphosphate (R03503, EC 2.7.6.3). Catalysed by 2-amino-4-hydroxy-6-hydroxymethyldihydropteridine diphosphokinase: folK (OJF2_15260).
9) From the product of step 7: 6-(Hydroxymethyl)-7,8-dihydropterin <=> Dihydropteroate. 6-(Hydroxymethyl)-7,8-dihydropterin + 4-Aminobenzoate <=> Dihydropteroate + H2O (R03066, EC 2.5.1.15). Catalysed by dihydropteroate synthase: folP (OJF2_26310).
10) From the product of step 8: 6-Hydroxymethyl-7,8-dihydropterin diphosphate <=> Dihydropteroate. 6-Hydroxymethyl-7,8-dihydropterin diphosphate + 4-Aminobenzoate <=> Diphosphate + Dihydropteroate (R03067, EC 2.5.1.15). Catalysed by dihydropteroate synthase: folP.
11) Dihydropteroate <=> Dihydrofolate. ATP + Dihydropteroate + L-Glutamate <=> ADP + Orthophosphate + Dihydrofolate (R02237, EC 6.3.2.12, 6.3.2.17). Catalysed by dihydrofolate synthase / folylpolyglutamate synthase: OJF2_63750.
12) Dihydrofolate <=> Tetrahydrofolate. Tetrahydrofolate + NAD+ <=> Dihydrofolate + NADH + H+ (R00936, EC 1.5.1.3). Catalysed by dihydrofolate reductase: dfrA (OJF2_18330). Alternatively: Tetrahydrofolate + NADP+ <=> Dihydrofolate + NADPH + H+ (R00939, EC 1.5.1.3). Catalysed by dihydrofolate reductase: dfrA.

Histidine biosynthesis, PRPP => histidine (module M00026, partly present):
1) 5-Phospho-alpha-D-ribose 1-diphosphate <=> 1-(5-Phospho-D-ribosyl)-ATP. 1-(5-Phospho-D-ribosyl)-ATP + Diphosphate <=> ATP + 5-Phospho-alpha-D-ribose 1-diphosphate (R01071, EC 2.4.2.17). Catalysed by ATP phosphoribosyltransferase: hisG (OJF2_26820).
2) 1-(5-Phospho-D-ribosyl)-ATP <=> Phosphoribosyl-AMP. 1-(5-Phospho-D-ribosyl)-ATP + H2O <=> Phosphoribosyl-AMP + Diphosphate (R04035, EC 3.6.1.31). Catalysed by phosphoribosyl-ATP pyrophosphohydrolase: hisE (OJF2_49790).
3) Phosphoribosyl-AMP <=> 5-(5-Phospho-D-ribosylaminoformimino)-1-(5-phosphoribosyl)-imidazole-4-carboxamide. Reaction R04037. No gene is listed for this step.
4) 5-(5-Phospho-D-ribosylaminoformimino)-1-(5-phosphoribosyl)-imidazole-4-carboxamide <=> N-(5'-Phospho-D-1'-ribulosylformimino)-5-amino-1-(5''-phospho-D-ribosyl)-4-imidazolecarboxamide (R04640, EC 5.3.1.16). Catalysed by phosphoribosylformimino-5-aminoimidazole carboxamide ribotide isomerase: hisA_1 (OJF2_53940), hisA_2 (OJF2_59330).
5) N-(5'-Phospho-D-1'-ribulosylformimino)-5-amino-1-(5''-phospho-D-ribosyl)-4-imidazolecarboxamide <=> D-erythro-1-(Imidazol-4-yl)glycerol 3-phosphate. N-(5'-Phospho-D-1'-ribulosylformimino)-5-amino-1-(5''-phospho-D-ribosyl)-4-imidazolecarboxamide + L-Glutamine <=> D-erythro-1-(Imidazol-4-yl)glycerol 3-phosphate + 1-(5'-Phosphoribosyl)-5-amino-4-imidazolecarboxamide + L-Glutamate (R04558, EC 4.3.2.10). Catalysed by imidazole glycerol-phosphate synthase subunit HisF: hisF (OJF2_63670); imidazole glycerol-phosphate synthase subunit HisH: hisH1 (OJF2_53930).
6) D-erythro-1-(Imidazol-4-yl)glycerol 3-phosphate <=> 3-(Imidazol-4-yl)-2-oxopropyl phosphate. D-erythro-1-(Imidazol-4-yl)glycerol 3-phosphate <=> 3-(Imidazol-4-yl)-2-oxopropyl phosphate + H2O (R03457, EC 4.2.1.19). Catalysed by imidazoleglycerol-phosphate dehydratase: hisB (OJF2_60450).
7) 3-(Imidazol-4-yl)-2-oxopropyl phosphate <=> L-Histidinol phosphate. L-Histidinol phosphate + 2-Oxoglutarate <=> 3-(Imidazol-4-yl)-2-oxopropyl phosphate + L-Glutamate (R03243, EC 2.6.1.9). Catalysed by histidinol-phosphate aminotransferase: hisC2 (OJF2_43830), hisC (OJF2_60440).
8) L-Histidinol phosphate <=> L-Histidinol. Reaction R03013. No gene is listed for this step.
9) L-Histidinol <=> L-Histidinal. L-Histidinol + NAD+ <=> L-Histidinal + NADH + H+ (R03012, EC 1.1.1.23). Catalysed by histidinol dehydrogenase: hisD (OJF2_66300).
10) L-Histidinal <=> L-Histidine. L-Histidinal + H2O + NAD+ <=> L-Histidine + NADH + H+ (R01163, EC 1.1.1.23). Catalysed by histidinol dehydrogenase: hisD.

Deoxyribonucleotide biosynthesis, ADP/GDP/CDP/UDP => dATP/dGTP/dCTP/dUTP (module M00053, partly present):
1) ADP <=> dADP. dADP + Thioredoxin disulfide + H2O <=> Thioredoxin + ADP (R02017, EC 1.17.4.1). Catalysed by ribonucleoside-diphosphate reductase alpha chain: nrdJ (OJF2_39840).
2) dADP <=> dATP. ATP + dADP <=> ADP + dATP (R01137, EC 2.7.4.6). Catalysed by nucleoside-diphosphate kinase: ndk.
3) New starting compound: GDP <=> dGDP. dGDP + Thioredoxin disulfide + H2O <=> GDP + Thioredoxin (R02019, EC 1.17.4.1). Catalysed by ribonucleoside-diphosphate reductase alpha chain: nrdJ.
4) dGDP <=> dGTP. ATP + dGDP <=> ADP + dGTP (R01857, EC 2.7.4.6). Catalysed by nucleoside-diphosphate kinase: ndk.
5) New starting compound: CDP <=> dCDP. dCDP + Thioredoxin disulfide + H2O <=> Thioredoxin + CDP (R02024, EC 1.17.4.1). Catalysed by ribonucleoside-diphosphate reductase alpha chain: nrdJ.
6) dCDP <=> dCTP. ATP + dCDP <=> ADP + dCTP (R02326, EC 2.7.4.6). Catalysed by nucleoside-diphosphate kinase: ndk.
7) New starting compound: UDP <=> dUDP. dUDP + Thioredoxin disulfide + H2O <=> Thioredoxin + UDP (R02018, EC 1.17.4.1). Catalysed by ribonucleoside-diphosphate reductase alpha chain: nrdJ.
8) dUDP <=> dUTP. ATP + dUDP <=> ADP + dUTP (R02331, EC 2.7.4.6). Catalysed by nucleoside-diphosphate kinase: ndk.

Methionine biosynthesis, aspartate => homoserine => methionine (module M00017, partly present):
1) L-Aspartate <=> 4-Phospho-L-aspartate. Reaction R00480 (lysC), as in step 1 of module M00527.
2) 4-Phospho-L-aspartate <=> L-Aspartate 4-semialdehyde. Reaction R02291 (asd), as in step 2 of module M00527.
3) L-Aspartate 4-semialdehyde <=> L-Homoserine. L-Homoserine + NAD+ <=> L-Aspartate 4-semialdehyde + NADH + H+ (R01773, EC 1.1.1.3). Catalysed by homoserine dehydrogenase: hom (OJF2_17940). Alternatively: L-Homoserine + NADP+ <=> L-Aspartate 4-semialdehyde + NADPH + H+ (R01775, EC 1.1.1.3). Catalysed by homoserine dehydrogenase: hom.
4) L-Homoserine <=> O-Succinyl-L-homoserine. Succinyl-CoA + L-Homoserine <=> CoA + O-Succinyl-L-homoserine (R01777, EC 2.3.1.46). Catalysed by homoserine O-acetyltransferase/O-succinyltransferase: metX_1 (OJF2_04440), metX_2 (OJF2_43870).
5) O-Succinyl-L-homoserine <=> L-Cystathionine. O-Succinyl-L-homoserine + L-Cysteine <=> L-Cystathionine + Succinate (R03260, EC 2.5.1.48). Catalysed by cystathionine gamma-synthase: metB (OJF2_01920).
6) From the product of step 3: L-Homoserine <=> O-Phospho-L-homoserine. Reaction R01771. No gene is listed for this step.
7) O-Phospho-L-homoserine <=> L-Cystathionine. Reaction R13363. No gene is listed for this step.
8) L-Cystathionine <=> L-Homocysteine. Reaction R01286. No gene is listed for this step.
9) L-Homocysteine <=> L-Methionine. 5-Methyltetrahydrofolate + L-Homocysteine <=> Tetrahydrofolate + L-Methionine (R00946, EC 2.1.1.13). Catalysed by 5-methyltetrahydrofolate--homocysteine methyltransferase: metH (OJF2_53970), yitJ (OJF2_62810). Alternatively: 5-Methyltetrahydropteroyltri-L-glutamate + L-Homocysteine <=> Tetrahydropteroyltri-L-glutamate + L-Methionine (R04405, EC 2.1.1.14). Catalysed by 5-methyltetrahydropteroyltriglutamate--homocysteine methyltransferase: xecA1 (OJF2_15690), metE (OJF2_32910).

C5 isoprenoid biosynthesis, non-mevalonate pathway (module M00096, partly present):
1) D-Glyceraldehyde 3-phosphate + Pyruvate <=> 1-Deoxy-D-xylulose 5-phosphate. Pyruvate + D-Glyceraldehyde 3-phosphate <=> 1-Deoxy-D-xylulose 5-phosphate + CO2 (R05636, EC 2.2.1.7). Catalysed by 1-deoxy-D-xylulose-5-phosphate synthase: dxs (OJF2_62930).
2) 1-Deoxy-D-xylulose 5-phosphate <=> 2-C-Methyl-D-erythritol 4-phosphate. 2-C-Methyl-D-erythritol 4-phosphate + NADP+ <=> 1-Deoxy-D-xylulose 5-phosphate + NADPH + H+ (R05688, EC 1.1.1.267). Catalysed by 1-deoxy-D-xylulose-5-phosphate reductoisomerase: dxr (OJF2_58980).
3) 2-C-Methyl-D-erythritol 4-phosphate <=> 4-(Cytidine 5'-diphospho)-2-C-methyl-D-erythritol. 2-C-Methyl-D-erythritol 4-phosphate + CTP <=> 4-(Cytidine 5'-diphospho)-2-C-methyl-D-erythritol + Diphosphate (R05633, EC 2.7.7.60). Catalysed by 2-C-methyl-D-erythritol 4-phosphate cytidylyltransferase: ispD (OJF2_25520).
